One subsystem of Model Exported from COBRA Toolbox (hongzhonglu/yeast_GEM_multi_omics_analysis), a genome-scale metabolic model of Saccharomyces cerevisiae S288C: 23 reactions and 12 genes.

reaction | equation | compartment | EC | gene rule | PMID
2-aceto-2-hydroxybutanoate synthase | 2-oxobutanoate + H+ + pyruvate → (S)-2-acetyl-2-hydroxybutanoate + CO2 | cytoplasm | - | (ILV6 [YCL009C] and ILV2 [YMR108W]) or ILV2 [YMR108W] | -
ketol-acid reductoisomerase (2-aceto-2-hydroxybutanoate) | (S)-2-acetyl-2-hydroxybutanoate + H+ + NADPH → (2R,3R)-2,3-dihydroxy-3-methylpentanoate + NADP(+) | cytoplasm | - | ILV5 [YLR355C] | -
dihydroxy-acid dehydratase (2,3-dihydroxy-3-methylpentanoate) | (2R,3R)-2,3-dihydroxy-3-methylpentanoate → (S)-3-methyl-2-oxopentanoate + H2O | cytoplasm | - | ILV3 [YJR016C] | -
isoleucine transaminase | 2-oxoglutarate + L-isoleucine ⇌ (S)-3-methyl-2-oxopentanoate + L-glutamate | cytoplasm | - | BAT1 [YHR208W] | -
leucine transaminase | 2-oxoglutarate + L-leucine ⇌ 4-methyl-2-oxopentanoate + L-glutamate | cytoplasm | - | BAT1 [YHR208W] | -
valine transaminase, mitochondiral | 2-oxoglutarate + L-valine ⇌ 3-methyl-2-oxobutanoate + L-glutamate | cytoplasm | - | BAT1 [YHR208W] | -
2-isopropylmalate synthase | 3-methyl-2-oxobutanoate + acetyl-CoA + H2O → 2-isopropylmalate + CoA + H+ | cytoplasm | - | LEU4 [YNL104C] | -
2-oxo-4-methyl-3-carboxypentanoate decarboxylation | (2S)-2-isopropyl-3-oxosuccinate + H+ → 4-methyl-2-oxopentanoate + CO2 | cytoplasm | - | - | -
3-isopropylmalate dehydratase | (2R,3S)-3-isopropylmalate ⇌ 2-isopropylmaleic acid + H2O | cytoplasm | - | LEU1 [YGL009C] | -
2-isopropylmalate hydratase | 2-isopropylmaleic acid + H2O ⇌ 2-isopropylmalate | cytoplasm | - | LEU1 [YGL009C] | -
3-isopropylmalate dehydrogenase | (2R,3S)-3-isopropylmalate + NAD → (2S)-2-isopropyl-3-oxosuccinate + H+ + NADH | cytoplasm | - | LEU2 [YCL018W] | -
2-oxo-4-methyl-3-carboxypentanoate decarboxylation | (2S)-2-isopropyl-3-oxosuccinate + H+ → 4-methyl-2-oxopentanoate + CO2 | cytoplasm | - | - | -
leucine transaminase | 2-oxoglutarate + L-leucine ⇌ 4-methyl-2-oxopentanoate + L-glutamate | cytoplasm | - | BAT2 [YJR148W] | -
isoleucine transaminase | 2-oxoglutarate + L-isoleucine ⇌ (S)-3-methyl-2-oxopentanoate + L-glutamate | cytoplasm | - | BAT2 [YJR148W] | -
valine transaminase | 2-oxoglutarate + L-valine ⇌ 3-methyl-2-oxobutanoate + L-glutamate | cytoplasm | - | BAT2 [YJR148W] | -
2-isopropylmalate synthase | 3-methyl-2-oxobutanoate + acetyl-CoA + H2O → 2-isopropylmalate + CoA + H+ | cytoplasm | - | LEU4 [YNL104C] or LEU9 [YOR108W] | -
acetolactate synthase | H+ + 2 pyruvate → 2-acetyllactic acid + CO2 | cytoplasm | - | (ILV6 [YCL009C] and ILV2 [YMR108W]) or ILV2 [YMR108W] | -
acetohydroxy acid isomeroreductase | 2-acetyllactic acid + H+ + NADPH → (R)-2,3-dihydroxy-3-methylbutanoate + NADP(+) | cytoplasm | - | ILV5 [YLR355C] | -
dihydroxy-acid dehydratase (2,3-dihydroxy-3-methylbutanoate) | (R)-2,3-dihydroxy-3-methylbutanoate → 3-methyl-2-oxobutanoate + H2O | cytoplasm | - | ILV3 [YJR016C] | -
3-Hydroxy-2-methylpropanoyl-CoA hydrolase | H2O + 3-hydroxy-2-methylpropanoyl-CoA → CoA + H+ + 3-hydroxy-2-methylpropanoate | cytoplasm | - | EHD3 [YDR036C] | -
(S)-Methylmalonate semialdehyde:NAD+ oxidoreductase | H2O + NAD + (S)-Methylmalonate semialdehyde ⇌ 2 H+ + NADH + Methylmalonate | cytoplasm | - | HFD1 [YMR110C] | -
(2R,3S)-3-methylmalate:NAD+ oxidoreductase | NAD + (2R,3S)-3-methylmalate → 2-oxobutanoate + CO2 + NADH | cytoplasm | - | - | -
(S)-3-hydroxyisobutyryl-CoA hydrolase | H2O + 3-hydroxyisobutyryl-CoA ⇌ CoA + H+ + 3-hydroxyisobutyrate | cytoplasm | - | EHD3 [YDR036C] | -

Subsystem: Valine, leucine and isoleucine metabolism